AGORA2 Escherichia coli 536: Nucleotide salvage pathway
Organism: Escherichia coli 536
3 reactions and 5 genes.

- Adenine + 5-Phospho-alpha-D-ribose 1-diphosphate → AMP + Diphosphate in the cytosol. Adenine Phosphoribosyltransferase (EC 2.4.2.7, 2.4.2.8), encoded by ECP_RS02645 or WP_000127356.1.
- Guanine + 5-Phospho-alpha-D-ribose 1-diphosphate → GMP + Diphosphate in the cytosol. Guanine Phosphoribosyltransferase (EC 2.4.2.22, 2.4.2.7, 2.4.2.8), encoded by ECP_RS01350.
- 5-Phospho-alpha-D-ribose 1-diphosphate + uracil → Diphosphate + UMP in the cytosol. uracil phosphoribosyltransferase (EC 2.4.2.9), encoded by unknown gene and (WP_001295473.1 or ECP_RS12755).